A KEGG organism pathway
Organism: Luteolibacter ambystomatis (Prokaryotes > Bacteria > Verrucomicrobiota > Luteolibacter) (part 2 of 2)
Projected from a reference pathway through KEGG orthologs, so not all of it need apply to this organism.

## Further reactions
- S-Farnesyl protein <=> Protein C-terminal S-farnesyl-L-cysteine. S-Farnesyl protein + H2O <=> Protein C-terminal S-farnesyl-L-cysteine + Peptide (R09845, EC 3.4.24.84). Catalysed by STE24 endopeptidase: KBB96_05575.
- Acyl-carrier protein + Malonyl-CoA <=> Malonyl-[acyl-carrier protein]. Malonyl-CoA + Acyl-carrier protein <=> CoA + Malonyl-[acyl-carrier protein] (R01626, EC 2.3.1.39). Catalysed by [acyl-carrier-protein] S-malonyltransferase: fabD (KBB96_08240).
- Acetyl-CoA <=> Malonyl-CoA. ATP + Acetyl-CoA + HCO3- <=> ADP + Orthophosphate + Malonyl-CoA (R00742, EC 6.4.1.2). Catalysed by acetyl-CoA carboxylase, biotin carboxylase subunit: accC (KBB96_18835); acetyl-CoA carboxylase carboxyl transferase subunit alpha: KBB96_20825; acetyl-CoA carboxylase carboxyl transferase subunit beta: KBB96_17890; acetyl-CoA carboxylase biotin carboxyl carrier protein: accB (KBB96_18830).
- Acetate <=> Acetyl-CoA. ATP + Acetate + CoA <=> AMP + Diphosphate + Acetyl-CoA (R00235, EC 6.2.1.1). Catalysed by acetyl-CoA synthetase: acs (KBB96_18565).
- Propanoyl-CoA + Acetyl-CoA <=> 2-Methylacetoacetyl-CoA. Propanoyl-CoA + Acetyl-CoA <=> CoA + 2-Methylacetoacetyl-CoA (R00927, EC 2.3.1.16). Catalysed by acetyl-CoA acyltransferase: KBB96_12875.
- cis-beta-D-Glucosyl-2-hydroxycinnamate <=> cis-2-Hydroxycinnamate. cis-beta-D-Glucosyl-2-hydroxycinnamate + H2O <=> cis-2-Hydroxycinnamate + D-Glucose (R04998, EC 3.2.1.21). Catalysed by beta-glucosidase: KBB96_20430.
- Acetaldehyde <=> Acetate. Acetaldehyde + NADP+ + H2O <=> Acetate + NADPH + H+ (R00711, EC 1.2.1.-). Catalysed by aldehyde dehydrogenase: KBB96_16905.
- Malonyl-CoA <=> Dodecanoyl-[acyl-carrier protein]. Malonyl-CoA + Acetyl-CoA <=> Dodecanoyl-[acyl-carrier protein] (R11671). Catalysed by 3-oxoacyl-[acyl-carrier protein] reductase: KBB96_08645, KBB96_08715, fabG (KBB96_11870), KBB96_16595; [acyl-carrier-protein] S-malonyltransferase: fabD.
- L-Aspartate <=> Oxaloacetate. L-Aspartate + 2-Oxoglutarate <=> Oxaloacetate + L-Glutamate (R00355, EC 2.6.1.1). Catalysed by aspartate aminotransferase: KBB96_13115.
- Pyruvate <=> Phosphoenolpyruvate. ATP + Pyruvate <=> ADP + Phosphoenolpyruvate (R00200, EC 2.7.1.40). Catalysed by pyruvate kinase: pyk (KBB96_06875).
- Pyruvate <=> Acetyl-CoA. Pyruvate + CoA + NAD+ <=> Acetyl-CoA + CO2 + NADH + H+ (R00209, EC 1.2.1.104). Catalysed by pyruvate dehydrogenase E1 component subunit alpha: pdhA (KBB96_16570); pyruvate dehydrogenase E1 component subunit beta: KBB96_16575; dihydrolipoyl dehydrogenase: lpdA; pyruvate dehydrogenase E2 component (dihydrolipoyllysine-residue acetyltransferase): KBB96_16585.
- Oxaloacetate <=> Phosphoenolpyruvate. GTP + Oxaloacetate <=> GDP + Phosphoenolpyruvate + CO2 (R00431, EC 4.1.1.32). Catalysed by phosphoenolpyruvate carboxykinase (GTP): KBB96_17500.
- Oxaloacetate <=> Phosphoenolpyruvate. ITP + Oxaloacetate <=> IDP + Phosphoenolpyruvate + CO2 (R00726, EC 4.1.1.32). Catalysed by phosphoenolpyruvate carboxykinase (GTP): KBB96_17500.
- (S)-4-Hydroxymandelate <=> 4-Hydroxyphenylglyoxylate. (S)-4-Hydroxymandelate + Oxygen <=> 4-Hydroxyphenylglyoxylate + Hydrogen peroxide (R06633, EC 1.1.3.46). Catalysed by 4-hydroxymandelate oxidase: KBB96_19135.
- L-Tyrosine <=> 3,4-Dihydroxy-L-phenylalanine. L-Tyrosine + Oxygen <=> 3,4-Dihydroxy-L-phenylalanine + H2O (R00731, EC 1.14.18.1). Catalysed by tyrosinase: KBB96_04140.
- L-Tyrosine <=> 3-(4-Hydroxyphenyl)pyruvate. L-Tyrosine + 2-Oxoglutarate <=> 3-(4-Hydroxyphenyl)pyruvate + L-Glutamate (R00734, EC 2.6.1.1, 2.6.1.9). Catalysed by aspartate aminotransferase: KBB96_13115; histidinol-phosphate aminotransferase: KBB96_10455.
- Tyramine <=> Dopamine. Tyramine + Oxygen + NADH + H+ <=> Dopamine + NAD+ + H2O (R02383, EC 1.14.18.1). Catalysed by tyrosinase: KBB96_04140.
- Dimethylallyl diphosphate <=> tRNA containing 6-isopentenyladenosine. Dimethylallyl diphosphate + tRNA adenine <=> Diphosphate + tRNA containing 6-isopentenyladenosine (R01122, EC 2.5.1.75). Catalysed by tRNA dimethylallyltransferase: miaA (KBB96_03545).
- Dimethylallyl diphosphate <=> 1-Hydroxy-2-methyl-2-butenyl 4-diphosphate. Dimethylallyl diphosphate + 2 Oxidized ferredoxin + H2O <=> 1-Hydroxy-2-methyl-2-butenyl 4-diphosphate + 2 Reduced ferredoxin + 2 H+ (R08210, EC 1.17.7.4). Catalysed by 4-hydroxy-3-methylbut-2-en-1-yl diphosphate reductase: KBB96_00400, KBB96_17550.
- Menaquinone <=> Menaquinol. Menaquinone + H+ + NADH <=> Menaquinol + NAD+ (R02964, EC 1.6.5.2). Catalysed by NAD(P)H dehydrogenase (quinone): KBB96_09625; NAD(P)H dehydrogenase (quinone): KBB96_16220.
- Phylloquinol <=> Phylloquinone. Phylloquinone + NADH + H+ <=> Phylloquinol + NAD+ (R03816, EC 1.6.5.2). Catalysed by NAD(P)H dehydrogenase (quinone): KBB96_09625; NAD(P)H dehydrogenase (quinone): KBB96_16220.
- L-Valine <=> 3-Methyl-2-oxobutanoic acid. L-Valine + Pyruvate <=> 3-Methyl-2-oxobutanoic acid + L-Alanine (R01215, EC 2.6.1.66). Catalysed by valine--pyruvate aminotransferase: KBB96_14215.
- L-Histidine <=> Histamine. L-Histidine <=> Histamine + CO2 (R01167, EC 4.1.1.22). Catalysed by histidine decarboxylase: KBB96_03670.
- 2-Oxoglutarate <=> Succinyl-CoA. 2-Oxoglutarate + CoA + NAD+ <=> Succinyl-CoA + CO2 + NADH + H+ (R08549, EC 1.2.1.105). Catalysed by 2-oxoglutarate dehydrogenase E1 component: KBB96_06050; dihydrolipoyl dehydrogenase: lpdA; 2-oxoglutarate dehydrogenase E2 component (dihydrolipoamide succinyltransferase): sucB (KBB96_06055), KBB96_11915.
- L-Glutamate <=> 2-Oxoglutarate. 2 L-Glutamate + NADP+ <=> L-Glutamine + 2-Oxoglutarate + NADPH + H+ (R00114, EC 1.4.1.13). Catalysed by glutamate synthase (NADPH) large chain: gltB (KBB96_08710).
- L-Glutamate <=> L-Glutamyl 5-phosphate. ATP + L-Glutamate <=> ADP + L-Glutamyl 5-phosphate (R00239, EC 2.7.2.11). Catalysed by glutamate 5-kinase: proB (KBB96_00570).
- L-Glutamate <=> N-Acetyl-L-glutamate. Acetyl-CoA + L-Glutamate <=> CoA + N-Acetyl-L-glutamate (R00259, EC 2.3.1.1). Catalysed by glutamate N-acetyltransferase / amino-acid N-acetyltransferase: argJ (KBB96_14140); amino-acid N-acetyltransferase: KBB96_01415.
- N-Acetyl-L-glutamate <=> N-Acetyl-L-glutamate 5-phosphate. ATP + N-Acetyl-L-glutamate <=> ADP + N-Acetyl-L-glutamate 5-phosphate (R02649, EC 2.7.2.8). Catalysed by acetylglutamate kinase: argB (KBB96_19085).
- Heme <=> Heme O. Heme + H2O + trans,trans-Farnesyl diphosphate <=> Heme O + Diphosphate (R07411, EC 2.5.1.141). Catalysed by heme o synthase: cyoE (KBB96_04035).
- Heme O <=> Heme A. Heme O + H2O + 2 Acceptor <=> Heme A + 2 Reduced acceptor (R07412, EC 1.17.99.9). Catalysed by heme a synthase: KBB96_07455.
- 3-Phospho-D-glycerate <=> 3-Phosphonooxypyruvate. 3-Phospho-D-glycerate + NAD+ <=> 3-Phosphonooxypyruvate + NADH + H+ (R01513, EC 1.1.1.95). Catalysed by D-3-phosphoglycerate dehydrogenase / 2-oxoglutarate reductase: KBB96_00085, KBB96_02785.
- L-Serine <=> Pyruvate. L-Serine <=> Pyruvate + Ammonia (R00220, EC 4.3.1.17, 4.3.1.19). Catalysed by L-serine dehydratase: KBB96_18185; threonine dehydratase: KBB96_00180.
- L-Serine <=> O-Phospho-L-serine. O-Phospho-L-serine + H2O <=> L-Serine + Orthophosphate (R00582, EC 3.1.3.3). Catalysed by phosphoserine phosphatase: KBB96_05400.
- L-Cystathionine <=> L-Homocysteine. L-Cystathionine + H2O <=> L-Homocysteine + Ammonia + Pyruvate (R01286, EC 4.4.1.13). Catalysed by cysteine-S-conjugate beta-lyase: KBB96_05425.
- L-Homocysteine <=> L-Methionine. 5-Methyltetrahydrofolate + L-Homocysteine <=> Tetrahydrofolate + L-Methionine (R00946, EC 2.1.1.13). Catalysed by 5-methyltetrahydrofolate--homocysteine methyltransferase: metH (KBB96_12690).
- 2-(2'-Methylthio)ethylmalic acid <=> 3-(2'-Methylthio)ethylmalic acid (R08620, EC 4.2.1.170). Catalysed by 3-isopropylmalate/(R)-2-methylmalate dehydratase large subunit: leuC.
- 2-Oxo-5-methylthiopentanoic acid <=> Homomethionine. 2-Oxo-5-methylthiopentanoic acid + L-Amino acid <=> Homomethionine + 2-Oxo acid (R08622, EC 2.6.1.-). Catalysed by branched-chain amino acid aminotransferase: KBB96_07320, ilvE.
- L-Homocysteine <=> L-Methionine. 5-Methyltetrahydropteroyltri-L-glutamate + L-Homocysteine <=> Tetrahydropteroyltri-L-glutamate + L-Methionine (R04405, EC 2.1.1.14). Catalysed by 5-methyltetrahydropteroyltriglutamate--homocysteine methyltransferase: metE (KBB96_04275).
- D-Glycerate <=> 2-Phospho-D-glycerate. D-Glycerate + ATP <=> 2-Phospho-D-glycerate + ADP (R08572, EC 2.7.1.165). Catalysed by glycerate 2-kinase: KBB96_08245.
- 2-Phospho-D-glycerate <=> Phosphoenolpyruvate. 2-Phospho-D-glycerate <=> Phosphoenolpyruvate + H2O (R00658, EC 4.2.1.11). Catalysed by enolase 1/2/3: eno (KBB96_10395).
- 2-Phospho-D-glycerate <=> 3-Phospho-D-glycerate (R01518, EC 5.4.2.12). Catalysed by 2,3-bisphosphoglycerate-independent phosphoglycerate mutase: gpmI (KBB96_20840).
- Ammonia <=> L-Glutamine. L-Glutamine + H2O <=> L-Glutamate + Ammonia (R00256, EC 6.3.5.5). Catalysed by carbamoyl-phosphate synthase large subunit: carB; carbamoyl-phosphate synthase small subunit: carA.
- L-Proline <=> (S)-1-Pyrroline-5-carboxylate. L-Proline + NAD+ <=> (S)-1-Pyrroline-5-carboxylate + NADH + H+ (R01248, EC 1.5.1.2). Catalysed by pyrroline-5-carboxylate reductase: proC (KBB96_12785).
- L-Proline <=> (S)-1-Pyrroline-5-carboxylate. L-Proline + NADP+ <=> (S)-1-Pyrroline-5-carboxylate + NADPH + H+ (R01251, EC 1.5.1.2). Catalysed by pyrroline-5-carboxylate reductase: proC.
- L-Proline <=> (S)-1-Pyrroline-5-carboxylate. L-Proline + Quinone <=> (S)-1-Pyrroline-5-carboxylate + Hydroquinone (R01253, EC 1.5.5.2). Catalysed by RHH-type transcriptional regulator, proline utilization regulon repressor / proline dehydrogenase / delta 1-pyrroline-5-carboxylate dehydrogenase: KBB96_06275.
- ATP + Glycerol <=> ADP + sn-Glycerol 3-phosphate (R00847, EC 2.7.1.30). Catalysed by glycerol kinase: glpK (KBB96_03130).
- Links Triacylglycerol and 1,2-Diacyl-sn-glycerol. Triacylglycerol + H2O <=> 1,2-Diacyl-sn-glycerol + Fatty acid (R02250, EC 3.1.1.3). Catalysed by triacylglycerol lipase: KBB96_05655.
- CDP-diacylglycerol <=> Phosphatidylserine. CDP-diacylglycerol + L-Serine <=> CMP + Phosphatidylserine (R01800, EC 2.7.8.8). Catalysed by CDP-diacylglycerol---serine O-phosphatidyltransferase: pssA (KBB96_07430).
- Phosphatidylserine <=> Phosphatidylethanolamine. Phosphatidylserine <=> Phosphatidylethanolamine + CO2 (R02055, EC 4.1.1.65). Catalysed by phosphatidylserine decarboxylase: KBB96_06120.
- Phosphatidate <=> CDP-diacylglycerol. CTP + Phosphatidate <=> Diphosphate + CDP-diacylglycerol (R01799, EC 2.7.7.41). Catalysed by phosphatidate cytidylyltransferase: KBB96_06725, KBB96_20850.
- Phosphatidylcholine <=> 1,2-Diacyl-sn-glycerol. Phosphatidylcholine + H2O <=> 1,2-Diacyl-sn-glycerol + Choline phosphate (R01312, EC 3.1.4.3). Catalysed by phospholipase C: KBB96_02230.
- Phosphatidylethanolamine <=> 1,2-Diacyl-sn-glycerol. Phosphatidylethanolamine + H2O <=> 1,2-Diacyl-sn-glycerol + Ethanolamine phosphate (R02052, EC 3.1.4.3). Catalysed by phospholipase C: KBB96_02230.
- ADP <=> ATP. ATP + NDP <=> ADP + Nucleoside triphosphate (R00331, EC 2.7.4.6). Catalysed by nucleoside-diphosphate kinase: ndk (KBB96_20720).
- L-Glutamate 5-semialdehyde <=> L-Glutamyl 5-phosphate. L-Glutamate 5-semialdehyde + Orthophosphate + NADP+ <=> L-Glutamyl 5-phosphate + NADPH + H+ (R03313, EC 1.2.1.41). Catalysed by glutamate-5-semialdehyde dehydrogenase: KBB96_00565.
- N-Acetyl-L-glutamate 5-semialdehyde <=> N-Acetyl-L-glutamate 5-phosphate. N-Acetyl-L-glutamate 5-semialdehyde + Orthophosphate + NADP+ <=> N-Acetyl-L-glutamate 5-phosphate + NADPH + H+ (R03443, EC 1.2.1.38). Catalysed by N-acetyl-gamma-glutamyl-phosphate reductase: KBB96_14145.
- S-Adenosylmethioninamine + Putrescine <=> Spermidine. S-Adenosylmethioninamine + Putrescine <=> 5'-Methylthioadenosine + Spermidine (R01920, EC 2.5.1.16). Catalysed by spermidine synthase: KBB96_14660.
- sn-Glycerol 3-phosphate <=> Glycerone phosphate. sn-Glycerol 3-phosphate + NAD+ <=> Glycerone phosphate + NADH + H+ (R00842, EC 1.1.1.94). Catalysed by glycerol-3-phosphate dehydrogenase (NAD(P)+): KBB96_02110.
- sn-Glycerol 3-phosphate <=> Glycerone phosphate. sn-Glycerol 3-phosphate + NADP+ <=> Glycerone phosphate + NADPH + H+ (R00844, EC 1.1.1.94). Catalysed by glycerol-3-phosphate dehydrogenase (NAD(P)+): KBB96_02110.
- sn-Glycerol 3-phosphate <=> Glycerone phosphate. sn-Glycerol 3-phosphate + FAD <=> Glycerone phosphate + FADH2 (R00848, EC 1.1.5.3). Catalysed by glycerol-3-phosphate dehydrogenase: KBB96_03135.
- sn-Glycerol 3-phosphate <=> 1-Acyl-sn-glycerol 3-phosphate. Acyl phosphate + sn-Glycerol 3-phosphate <=> 1-Acyl-sn-glycerol 3-phosphate + Orthophosphate (R12241, EC 2.3.1.275). Catalysed by acyl phosphate:glycerol-3-phosphate acyltransferase: plsY (KBB96_02115).
- D-Ribulose 5-phosphate <=> D-Xylulose 5-phosphate (R01529, EC 5.1.3.1). Catalysed by ribulose-phosphate 3-epimerase: rpe (KBB96_17845).
- 2-Polyprenyl-6-methoxy-1,4-benzoquinone <=> 2-Polyprenyl-3-methyl-6-methoxy-1,4-benzoquinone. 2-Polyprenyl-6-methoxy-1,4-benzoquinone + S-Adenosyl-L-methionine <=> 2-Polyprenyl-3-methyl-6-methoxy-1,4-benzoquinone + S-Adenosyl-L-homocysteine (R08774). Catalysed by demethylmenaquinone methyltransferase / 2-methoxy-6-polyprenyl-1,4-benzoquinol methylase: KBB96_10460.
- D-Fructose 6-phosphate <=> D-Fructose 1,6-bisphosphate. ATP + D-Fructose 6-phosphate <=> ADP + D-Fructose 1,6-bisphosphate (R00756, EC 2.7.1.11). Catalysed by 6-phosphofructokinase 1: KBB96_16405; ATP-dependent phosphofructokinase / diphosphate-dependent phosphofructokinase: KBB96_03530.
- D-Fructose 1,6-bisphosphate <=> Glycerone phosphate + D-Glyceraldehyde 3-phosphate (R01068, EC 4.1.2.13). Catalysed by fructose-bisphosphate aldolase, class II: fbaA (KBB96_10805).
- D-Glyceraldehyde 3-phosphate <=> 3-Phospho-D-glyceroyl phosphate. D-Glyceraldehyde 3-phosphate + Orthophosphate + NAD+ <=> 3-Phospho-D-glyceroyl phosphate + NADH + H+ (R01061, EC 1.2.1.12). Catalysed by glyceraldehyde 3-phosphate dehydrogenase (phosphorylating): gap (KBB96_12025).
- D-Glyceraldehyde 3-phosphate + D-Fructose 6-phosphate <=> D-Erythrose 4-phosphate + D-Xylulose 5-phosphate. D-Fructose 6-phosphate + D-Glyceraldehyde 3-phosphate <=> D-Erythrose 4-phosphate + D-Xylulose 5-phosphate (R01067, EC 2.2.1.1). Catalysed by transketolase: tkt (KBB96_13460).
- D-Glyceraldehyde 3-phosphate + Sedoheptulose 7-phosphate <=> D-Xylulose 5-phosphate + D-Ribose 5-phosphate. Sedoheptulose 7-phosphate + D-Glyceraldehyde 3-phosphate <=> D-Ribose 5-phosphate + D-Xylulose 5-phosphate (R01641, EC 2.2.1.1). Catalysed by transketolase: tkt.
- D-Ribose 5-phosphate <=> 5-Phospho-alpha-D-ribose 1-diphosphate. ATP + D-Ribose 5-phosphate <=> AMP + 5-Phospho-alpha-D-ribose 1-diphosphate (R01049, EC 2.7.6.1). Catalysed by ribose-phosphate pyrophosphokinase: KBB96_15160.
- D-Ribose 5-phosphate <=> D-Ribulose 5-phosphate (R01056, EC 5.3.1.6). Catalysed by ribose 5-phosphate isomerase B: rpiB (KBB96_08905).
- D-Glyceraldehyde 3-phosphate + Sedoheptulose 7-phosphate <=> D-Erythrose 4-phosphate + D-Fructose 6-phosphate. Sedoheptulose 7-phosphate + D-Glyceraldehyde 3-phosphate <=> D-Erythrose 4-phosphate + D-Fructose 6-phosphate (R08575, EC 2.2.1.2). Catalysed by transaldolase: tal (KBB96_06000).
- D-Fructose 6-phosphate <=> D-Fructose 1,6-bisphosphate. D-Fructose 1,6-bisphosphate + H2O <=> D-Fructose 6-phosphate + Orthophosphate (R00762, EC 3.1.3.11). Catalysed by fructose-1,6-bisphosphatase II: glpX (KBB96_12415).
- D-Fructose 6-phosphate <=> D-Fructose 1,6-bisphosphate. Diphosphate + D-Fructose 6-phosphate <=> Orthophosphate + D-Fructose 1,6-bisphosphate (R00764, EC 2.7.1.90). Catalysed by ATP-dependent phosphofructokinase / diphosphate-dependent phosphofructokinase: KBB96_03530.
- 2-Oxoadipate <=> Glutaryl-CoA. 2-Oxoadipate + CoA + NAD+ <=> Glutaryl-CoA + CO2 + NADH + H+ (R01933, EC 1.2.1.-). Catalysed by dihydrolipoyl dehydrogenase: lpdA; 2-oxoglutarate dehydrogenase E2 component (dihydrolipoamide succinyltransferase): sucB, KBB96_11915.
- Indole <=> L-Tryptophan. L-Serine + Indole <=> L-Tryptophan + H2O (R00674, EC 4.2.1.20). Catalysed by tryptophan synthase alpha chain: trpA; tryptophan synthase beta chain: trpB.
- S-Adenosyl-L-methionine <=> S-Adenosylmethioninamine. S-Adenosyl-L-methionine + H+ <=> S-Adenosylmethioninamine + CO2 (R00178, EC 4.1.1.50). Catalysed by S-adenosylmethionine decarboxylase: speD (KBB96_14670).
- L-Arginine <=> Agmatine. L-Arginine <=> Agmatine + CO2 (R00566, EC 4.1.1.19). Catalysed by arginine decarboxylase: speA (KBB96_04720).
- Agmatine <=> N-Carbamoylputrescine. Agmatine + H2O <=> N-Carbamoylputrescine + Ammonia (R01416, EC 3.5.3.12). Catalysed by agmatine deiminase: KBB96_19300.
- Agmatine <=> N1-[(S)-3-amino-3-carboxypropyl]agmatine. N1-[(S)-3-amino-3-carboxypropyl]agmatine + NADP+ + H2O <=> Agmatine + L-Aspartate 4-semialdehyde + NADPH + H+ (R13291, EC 1.5.1.55). Catalysed by carboxyaminopropylagmatine dehydrogenase: KBB96_04740.
- N1-[(S)-3-amino-3-carboxypropyl]agmatine <=> N1-(3-Aminopropyl)agmatine. N1-[(S)-3-amino-3-carboxypropyl]agmatine <=> N1-(3-Aminopropyl)agmatine + CO2 (R13284, EC 4.1.1.127). Catalysed by carboxyaminopropylagmatine decarboxylase: nspC (KBB96_04735).
- Prephenate <=> 3-(4-Hydroxyphenyl)pyruvate. Prephenate + NAD+ <=> 3-(4-Hydroxyphenyl)pyruvate + CO2 + NADH + H+ (R01728, EC 1.3.1.12). Catalysed by prephenate dehydrogenase: KBB96_04605.
- Isocitrate <=> Oxalosuccinate. Isocitrate + NADP+ <=> Oxalosuccinate + NADPH + H+ (R01899, EC 1.1.1.42). Catalysed by isocitrate dehydrogenase: KBB96_02325.
- Oxalosuccinate <=> 2-Oxoglutarate. Oxalosuccinate <=> 2-Oxoglutarate + CO2 (R00268, EC 1.1.1.42). Catalysed by isocitrate dehydrogenase: KBB96_02325.
- (S)-Malate <=> Oxaloacetate. (S)-Malate + Quinone <=> Oxaloacetate + Hydroquinone (R00361, EC 1.1.5.4). Catalysed by malate dehydrogenase (quinone): mqo (KBB96_03795), mqo (KBB96_09675).
- (S)-Malate <=> Fumarate. (S)-Malate <=> Fumarate + H2O (R01082, EC 4.2.1.2). Catalysed by fumarate hydratase, class I: KBB96_00070; fumarate hydratase, class II: fumC (KBB96_11290).
- D-Glucose 1-phosphate <=> alpha-D-Glucose 6-phosphate (R00959, EC 5.4.2.2). Catalysed by phosphoglucomutase: KBB96_05465.
- alpha-D-Glucose 6-phosphate <=> beta-D-Glucose 6-phosphate (R02739, EC 5.1.3.15, 5.3.1.9). Catalysed by glucose-6-phosphate 1-epimerase: KBB96_16785; glucose-6-phosphate isomerase: KBB96_04660.
- beta-D-Glucose 6-phosphate <=> D-Glucono-1,5-lactone 6-phosphate. beta-D-Glucose 6-phosphate + NADP+ <=> D-Glucono-1,5-lactone 6-phosphate + NADPH + H+ (R02736, EC 1.1.1.363, 1.1.1.49). Catalysed by glucose-6-phosphate 1-dehydrogenase: zwf (KBB96_19605).
- D-Glucono-1,5-lactone 6-phosphate <=> 6-Phospho-D-gluconate. D-Glucono-1,5-lactone 6-phosphate + H2O <=> 6-Phospho-D-gluconate (R02035, EC 3.1.1.31). Catalysed by 6-phosphogluconolactonase: KBB96_08795.
- 6-Phospho-D-gluconate <=> D-Ribulose 5-phosphate. 6-Phospho-D-gluconate + NADP+ <=> D-Ribulose 5-phosphate + CO2 + NADPH + H+ (R01528, EC 1.1.1.44). Catalysed by 6-phosphogluconate dehydrogenase: gnd (KBB96_14725).
- 6-Phospho-D-gluconate <=> D-Ribulose 5-phosphate. 6-Phospho-D-gluconate + NAD+ <=> D-Ribulose 5-phosphate + CO2 + NADH + H+ (R10221, EC 1.1.1.343). Catalysed by 6-phosphogluconate dehydrogenase: gnd.
- beta-D-Glucose 6-phosphate <=> D-Glucono-1,5-lactone 6-phosphate. beta-D-Glucose 6-phosphate + NAD+ <=> D-Glucono-1,5-lactone 6-phosphate + NADH + H+ (R10907, EC 1.1.1.363). Catalysed by glucose-6-phosphate 1-dehydrogenase: zwf.
- alpha-D-Glucose 6-phosphate <=> beta-D-Fructose 6-phosphate (R02740, EC 5.3.1.9). Catalysed by glucose-6-phosphate isomerase: KBB96_04660.
- alpha-D-Glucose 6-phosphate <=> D-Fructose 6-phosphate (R13199, EC 5.3.1.9). Catalysed by glucose-6-phosphate isomerase: KBB96_04660.
- D-Glucose 1-phosphate <=> D-Glucose 6-phosphate (R08639, EC 5.4.2.2). Catalysed by phosphoglucomutase: KBB96_05465.
- D-Glucose 6-phosphate <=> D-Glucose. ATP + D-Glucose <=> ADP + D-Glucose 6-phosphate (R00299, EC 2.7.1.2). Catalysed by glucokinase: KBB96_17805.
- D-Glucono-1,5-lactone <=> D-Gluconic acid. D-Glucono-1,5-lactone + H2O <=> D-Gluconic acid (R01519, EC 3.1.1.17). Catalysed by gluconolactonase: KBB96_13780.
- D-Gluconic acid <=> 6-Phospho-D-gluconate. ATP + D-Gluconic acid <=> ADP + 6-Phospho-D-gluconate (R01737, EC 2.7.1.12). Catalysed by gluconokinase: KBB96_09165.
- D-Glucose 6-phosphate <=> D-Fructose 6-phosphate (R00771, EC 5.3.1.9). Catalysed by glucose-6-phosphate isomerase: KBB96_04660.
- 1D-myo-Inositol 3-phosphate <=> myo-Inositol. 1D-myo-Inositol 3-phosphate + H2O <=> myo-Inositol + Orthophosphate (R01187, EC 3.1.3.25). Catalysed by myo-inositol-1(or 4)-monophosphatase: KBB96_19220.
- Starch <=> D-Glucose 1-phosphate. Starch + Orthophosphate <=> Amylose + D-Glucose 1-phosphate (R02111, EC 2.4.1.1). Catalysed by glycogen phosphorylase: glgP (KBB96_16710); 4-alpha-glucanotransferase: KBB96_06835.
- Starch <=> Maltose + Dextrin. Starch <=> Dextrin + Maltose (R02112, EC 3.2.1.1). Catalysed by alpha-amylase: KBB96_19950.
- Maltodextrin <=> Maltose. Maltodextrin + H2O <=> Maltose (R11262, EC 3.2.1.1). Catalysed by alpha-amylase: KBB96_19950.
- L-Homoserine <=> O-Succinyl-L-homoserine. Succinyl-CoA + L-Homoserine <=> CoA + O-Succinyl-L-homoserine (R01777, EC 2.3.1.46). Catalysed by homoserine O-acetyltransferase/O-succinyltransferase: KBB96_18870.
- O-Succinyl-L-homoserine <=> Succinate + L-Cystathionine. O-Succinyl-L-homoserine + L-Cysteine <=> L-Cystathionine + Succinate (R03260, EC 2.5.1.48). Catalysed by cystathionine gamma-synthase: KBB96_04805.
- Succinate <=> Succinyl-CoA. ATP + Succinate + CoA <=> ADP + Orthophosphate + Succinyl-CoA (R00405, EC 6.2.1.5). Catalysed by succinyl-CoA synthetase alpha subunit: sucD (KBB96_14420); succinyl-CoA synthetase beta subunit: sucC (KBB96_14410).
- Succinate <=> Fumarate. Quinone + Succinate <=> Hydroquinone + Fumarate (R02164, EC 1.3.5.1). Catalysed by succinate dehydrogenase flavoprotein subunit: KBB96_06910; succinate dehydrogenase iron-sulfur subunit: KBB96_06915; succinate dehydrogenase cytochrome b subunit: KBB96_06905.
- L-Threonine <=> 2-Oxobutanoate. L-Threonine <=> 2-Oxobutanoate + Ammonia (R00996, EC 4.3.1.19). Catalysed by threonine dehydratase: KBB96_00180.
- Aminofructose 6-phosphate <=> Iminoerythrose 4-phosphate. Aminofructose 6-phosphate + D-Ribose 5-phosphate <=> Iminoerythrose 4-phosphate + Sedoheptulose 7-phosphate (R06590, EC 2.2.1.1). Catalysed by transketolase: tkt.
- AMP <=> ADP. ATP + AMP <=> 2 ADP (R00127, EC 2.7.4.3). Catalysed by adenylate kinase: KBB96_04640, KBB96_19785.
- IMP <=> 1-(5'-Phosphoribosyl)-5-formamido-4-imidazolecarboxamide. IMP + H2O <=> 1-(5'-Phosphoribosyl)-5-formamido-4-imidazolecarboxamide (R01127, EC 3.5.4.10). Catalysed by phosphoribosylaminoimidazolecarboxamide formyltransferase / IMP cyclohydrolase: purH (KBB96_01015).
- IMP <=> Xanthosine 5'-phosphate. IMP + NAD+ + H2O <=> Xanthosine 5'-phosphate + NADH + H+ (R01130, EC 1.1.1.205). Catalysed by IMP dehydrogenase: guaB (KBB96_06375).
- Xanthosine 5'-phosphate <=> Xanthine. Xanthosine 5'-phosphate + Diphosphate <=> Xanthine + 5-Phospho-alpha-D-ribose 1-diphosphate (R02142, EC 2.4.2.8). Catalysed by hypoxanthine phosphoribosyltransferase: hpt (KBB96_04220).
- Xanthosine 5'-phosphate <=> Xanthosine. Xanthosine 5'-phosphate + H2O <=> Xanthosine + Orthophosphate (R02719, EC 3.1.3.5). Catalysed by 5'-nucleotidase: KBB96_17705.
- Xanthosine <=> Xanthine. Xanthosine + Orthophosphate <=> Xanthine + alpha-D-Ribose 1-phosphate (R02297, EC 2.4.2.1). Catalysed by purine-nucleoside phosphorylase: KBB96_03820; purine/pyrimidine-nucleoside phosphorylase: KBB96_19250.
- L-Asparagine <=> L-Aspartate. L-Asparagine + H2O <=> L-Aspartate + Ammonia (R00485, EC 3.5.1.1). Catalysed by L-asparaginase: KBB96_17405.
- Sulfate <=> Adenylyl sulfate. ATP + Sulfate <=> Diphosphate + Adenylyl sulfate (R00529, EC 2.7.7.4). Catalysed by sulfate adenylyltransferase subunit 1: cysN (KBB96_15360); sulfate adenylyltransferase subunit 2: cysD (KBB96_15370).
- (S)-Lactate <=> Pyruvate. (S)-Lactate + NAD+ <=> Pyruvate + NADH + H+ (R00703, EC 1.1.1.27). Catalysed by L-lactate dehydrogenase: KBB96_18720.
- Ethanol <=> Acetaldehyde. Ethanol + NADP+ <=> Acetaldehyde + NADPH + H+ (R00746, EC 1.1.1.2). Catalysed by alcohol dehydrogenase (NADP+): KBB96_05310.
- 5-Phosphoribosylamine <=> 5-Phospho-alpha-D-ribose 1-diphosphate. 5-Phosphoribosylamine + Diphosphate + L-Glutamate <=> L-Glutamine + 5-Phospho-alpha-D-ribose 1-diphosphate + H2O (R01072, EC 2.4.2.14). Catalysed by amidophosphoribosyltransferase: KBB96_02895.
- L-Leucine <=> 4-Methyl-2-oxopentanoate. L-Leucine + 2-Oxoglutarate <=> 4-Methyl-2-oxopentanoate + L-Glutamate (R01090, EC 2.6.1.42). Catalysed by branched-chain amino acid aminotransferase: KBB96_07320, ilvE.
- Butanoyl-CoA <=> Crotonoyl-CoA. Butanoyl-CoA + NAD+ <=> Crotonoyl-CoA + NADH + H+ (R01171, EC 1.3.1.44). Catalysed by enoyl-[acyl-carrier protein] reductase / trans-2-enoyl-CoA reductase (NAD+): KBB96_03870.
- alpha-D-Glucose <=> beta-D-Glucose (R01602, EC 5.1.3.3). Catalysed by aldose 1-epimerase: KBB96_00890, KBB96_07775.
- beta-D-Glucose <=> beta-D-Glucose 6-phosphate. ATP + beta-D-Glucose <=> ADP + beta-D-Glucose 6-phosphate (R01600, EC 2.7.1.2). Catalysed by glucokinase: KBB96_17805.
- Apo-[acyl-carrier protein] <=> Acyl-carrier protein. CoA + Apo-[acyl-carrier protein] <=> Adenosine 3',5'-bisphosphate + Acyl-carrier protein (R01625, EC 2.7.8.7). Catalysed by holo-[acyl-carrier protein] synthase: acpS (KBB96_05835).
- alpha-D-Glucose <=> alpha-D-Glucose 6-phosphate. ATP + alpha-D-Glucose <=> ADP + alpha-D-Glucose 6-phosphate (R01786, EC 2.7.1.2). Catalysed by glucokinase: KBB96_17805.
- (S)-3-Hydroxybutanoyl-CoA <=> Acetoacetyl-CoA. (S)-3-Hydroxybutanoyl-CoA + NAD+ <=> Acetoacetyl-CoA + NADH + H+ (R01975, EC 1.1.1.35). Catalysed by 3-hydroxyacyl-CoA dehydrogenase / enoyl-CoA hydratase / 3-hydroxybutyryl-CoA epimerase: KBB96_12880.
- N-Acetylornithine <=> N-Acetyl-L-glutamate 5-semialdehyde. N-Acetylornithine + 2-Oxoglutarate <=> N-Acetyl-L-glutamate 5-semialdehyde + L-Glutamate (R02283, EC 2.6.1.11). Catalysed by acetylornithine/N-succinyldiaminopimelate aminotransferase: KBB96_17275.
- Prunasin <=> Mandelonitrile. Prunasin + H2O <=> Mandelonitrile + D-Glucose (R02558, EC 3.2.1.21). Catalysed by beta-glucosidase: KBB96_20430.
- Prunasin <=> Amygdalin. Prunasin + D-Glucose <=> Amygdalin + H2O (R02985, EC 3.2.1.21). Catalysed by beta-glucosidase: KBB96_20430.
- (S)-3-Hydroxybutanoyl-CoA <=> Crotonoyl-CoA. (S)-3-Hydroxybutanoyl-CoA <=> Crotonoyl-CoA + H2O (R03026, EC 4.2.1.17). Catalysed by 3-hydroxyacyl-CoA dehydrogenase / enoyl-CoA hydratase / 3-hydroxybutyryl-CoA epimerase: KBB96_12880.
- 5-Phosphoribosylamine <=> 5'-Phosphoribosylglycinamide. ATP + 5-Phosphoribosylamine + Glycine <=> ADP + Orthophosphate + 5'-Phosphoribosylglycinamide (R04144, EC 6.3.4.13). Catalysed by phosphoribosylamine---glycine ligase: purD (KBB96_11550).
- 5'-Phosphoribosylglycinamide <=> 5'-Phosphoribosyl-N-formylglycinamide. 10-Formyltetrahydrofolate + 5'-Phosphoribosylglycinamide <=> Tetrahydrofolate + 5'-Phosphoribosyl-N-formylglycinamide (R04325, EC 2.1.2.2). Catalysed by phosphoribosylglycinamide formyltransferase 1: KBB96_15500.
- 5'-Phosphoribosyl-N-formylglycinamide <=> 2-(Formamido)-N1-(5'-phosphoribosyl)acetamidine. ATP + 5'-Phosphoribosyl-N-formylglycinamide + L-Glutamine + H2O <=> ADP + Orthophosphate + 2-(Formamido)-N1-(5'-phosphoribosyl)acetamidine + L-Glutamate (R04463, EC 6.3.5.3). Catalysed by phosphoribosylformylglycinamidine synthase: KBB96_05485.
- 2-(Formamido)-N1-(5'-phosphoribosyl)acetamidine <=> Aminoimidazole ribotide. ATP + 2-(Formamido)-N1-(5'-phosphoribosyl)acetamidine <=> ADP + Orthophosphate + Aminoimidazole ribotide (R04208, EC 6.3.3.1). Catalysed by phosphoribosylformylglycinamidine cyclo-ligase: purM (KBB96_02890).
- Aminoimidazole ribotide <=> 5-Carboxyamino-1-(5-phospho-D-ribosyl)imidazole. ATP + Aminoimidazole ribotide + HCO3- <=> ADP + Orthophosphate + 5-Carboxyamino-1-(5-phospho-D-ribosyl)imidazole (R07404, EC 6.3.4.18). Catalysed by 5-(carboxyamino)imidazole ribonucleotide synthase: KBB96_15625.
- 5-Carboxyamino-1-(5-phospho-D-ribosyl)imidazole <=> 1-(5-Phospho-D-ribosyl)-5-amino-4-imidazolecarboxylate (R07405, EC 5.4.99.18). Catalysed by 5-(carboxyamino)imidazole ribonucleotide mutase: purE (KBB96_15630).
- 1-(5-Phospho-D-ribosyl)-5-amino-4-imidazolecarboxylate <=> 1-(5'-Phosphoribosyl)-5-amino-4-(N-succinocarboxamide)-imidazole. ATP + 1-(5-Phospho-D-ribosyl)-5-amino-4-imidazolecarboxylate + L-Aspartate <=> ADP + Orthophosphate + 1-(5'-Phosphoribosyl)-5-amino-4-(N-succinocarboxamide)-imidazole (R04591, EC 6.3.2.6). Catalysed by phosphoribosylaminoimidazole-succinocarboxamide synthase: KBB96_06210.
- 1-(5'-Phosphoribosyl)-5-amino-4-(N-succinocarboxamide)-imidazole <=> 1-(5'-Phosphoribosyl)-5-amino-4-imidazolecarboxamide. 1-(5'-Phosphoribosyl)-5-amino-4-(N-succinocarboxamide)-imidazole <=> Fumarate + 1-(5'-Phosphoribosyl)-5-amino-4-imidazolecarboxamide (R04559, EC 4.3.2.2). Catalysed by adenylosuccinate lyase: KBB96_20345.
- 1-(5'-Phosphoribosyl)-5-amino-4-imidazolecarboxamide <=> 1-(5'-Phosphoribosyl)-5-formamido-4-imidazolecarboxamide. 10-Formyltetrahydrofolate + 1-(5'-Phosphoribosyl)-5-amino-4-imidazolecarboxamide <=> Tetrahydrofolate + 1-(5'-Phosphoribosyl)-5-formamido-4-imidazolecarboxamide (R04560, EC 2.1.2.3). Catalysed by phosphoribosylaminoimidazolecarboxamide formyltransferase / IMP cyclohydrolase: purH.
- (2S,3S)-3-Hydroxy-2-methylbutanoyl-CoA <=> 2-Methylacetoacetyl-CoA. (2S,3S)-3-Hydroxy-2-methylbutanoyl-CoA + NAD+ <=> 2-Methylacetoacetyl-CoA + NADH + H+ (R04203, EC 1.1.1.35). Catalysed by 3-hydroxyacyl-CoA dehydrogenase / enoyl-CoA hydratase / 3-hydroxybutyryl-CoA epimerase: KBB96_12880.
- (2S,3S)-3-Hydroxy-2-methylbutanoyl-CoA <=> 2-Methylbut-2-enoyl-CoA. (2S,3S)-3-Hydroxy-2-methylbutanoyl-CoA <=> 2-Methylbut-2-enoyl-CoA + H2O (R04204, EC 4.2.1.17). Catalysed by 3-hydroxyacyl-CoA dehydrogenase / enoyl-CoA hydratase / 3-hydroxybutyryl-CoA epimerase: KBB96_12880.
- 2-Octaprenyl-6-methoxy-1,4-benzoquinone <=> 2-Octaprenyl-3-methyl-6-methoxy-1,4-benzoquinone. 2-Octaprenyl-6-methoxy-1,4-benzoquinone + S-Adenosyl-L-methionine <=> 2-Octaprenyl-3-methyl-6-methoxy-1,4-benzoquinone + S-Adenosyl-L-homocysteine (R04990). Catalysed by demethylmenaquinone methyltransferase / 2-methoxy-6-polyprenyl-1,4-benzoquinol methylase: KBB96_10460.
- UDP-glucose <=> D-Glucose 1-phosphate. UTP + D-Glucose 1-phosphate <=> Diphosphate + UDP-glucose (R00289, EC 2.7.7.9). Catalysed by UTP--glucose-1-phosphate uridylyltransferase: KBB96_06385.
- D-Fructose <=> D-Fructose 6-phosphate. ATP + D-Fructose <=> ADP + D-Fructose 6-phosphate (R00760, EC 2.7.1.4). Catalysed by fructokinase: KBB96_02505.
- Sucrose <=> D-Fructose. Sucrose + H2O <=> D-Fructose + D-Glucose (R00801, EC 3.2.1.20). Catalysed by alpha-glucosidase: KBB96_04825, KBB96_11600, KBB96_11605, KBB96_15705, KBB96_19940.
- Prephytoene diphosphate <=> all-trans-Phytoene + Diphosphate (R07270, EC 2.5.1.32). Catalysed by 15-cis-phytoene synthase: KBB96_16090.
- Enzyme N6-(dihydrolipoyl)lysine + NAD+ <=> Enzyme N6-(lipoyl)lysine + NADH + H+ (R07618, EC 1.8.1.4). Catalysed by dihydrolipoyl dehydrogenase: lpdA.

## Other genes on the map
- KBB96_12895: nitric oxide synthase oxygenase [K00491; EC 1.14.14.47]
- KBB96_13990: pyruvate, phosphate dikinase [K01006; EC 2.7.9.1]
- plsX (KBB96_13560): phosphate acyltransferase PlsX [K03621; EC 2.3.1.274]
- KBB96_20375: carbon-nitrogen hydrolase [K12251; EC 3.5.1.53]

Name of this pathway: Biosynthesis of secondary metabolites - Luteolibacter ambystomatis
KEGG pathway lamb01110

## Modules complete in this genome
- Lysine biosynthesis, DAP aminotransferase pathway, aspartate => lysine (M00527)
- Valine/isoleucine biosynthesis, pyruvate => valine / 2-oxobutanoate => isoleucine (M00019)
- Cysteine biosynthesis, serine => cysteine (M00021)
- Tryptophan biosynthesis, chorismate => tryptophan (M00023)
- Pantothenate biosynthesis, valine/L-aspartate => pantothenate (M00119)
- Threonine biosynthesis, aspartate => homoserine => threonine (M00018)
- Leucine biosynthesis, 2-oxoisovalerate => 2-oxoisocaproate (M00432)

## Related pathways
- Glycolysis / Gluconeogenesis; Citrate cycle (TCA cycle); Pentose phosphate pathway; Ascorbate and aldarate metabolism; Mycolic acid biosynthesis; Steroid biosynthesis; Ubiquinone and other terpenoid-quinone biosynthesis; Arginine biosynthesis; Purine metabolism; Alanine, aspartate and glutamate metabolism; Glycine, serine and threonine metabolism; Monobactam biosynthesis; Cysteine and methionine metabolism; Valine, leucine and isoleucine degradation; Valine, leucine and isoleucine biosynthesis; Lysine biosynthesis; Carbapenem biosynthesis; Histidine metabolism; Tryptophan metabolism; Phenylalanine, tyrosine and tryptophan biosynthesis; Novobiocin biosynthesis; Phosphonate and phosphinate metabolism; Cyanoamino acid metabolism; Starch and sucrose metabolism; Streptomycin biosynthesis; Polyketide sugar unit biosynthesis; Glycerophospholipid metabolism; Glyoxylate and dicarboxylate metabolism; Butanoate metabolism; Riboflavin metabolism; Pantothenate and CoA biosynthesis; Porphyrin metabolism; Terpenoid backbone biosynthesis; Carotenoid biosynthesis; Sesquiterpenoid and triterpenoid biosynthesis; Biosynthesis of various plant secondary metabolites; Biosynthesis of vancomycin group antibiotics
